Cardiolipin Biosynthesis CL(10:0/10:0/23:1(11Z)/29:0) (SMP0002902, PW003700)

Organism: Saccharomyces cerevisiae
Category: Metabolite Pathway / Metabolic

Reactions
1. Hydrogen Ion + Glycerone phosphate + NADPH => NADP + Glycerol 3-phosphate
2. (2E)-Hexadecenoyl-CoA + Glycerol 3-phosphate => Coenzyme A + 1-palmitoylglycerol 3-phosphate; catalysed by Glycerol-3-phosphate O-acyltransferase (GPT2, SCT1)
3. Palmityl-CoA + 1-palmitoylglycerol 3-phosphate => Coenzyme A + PA(10:0/10:0); catalysed by oleoyl-CoA: lysophosphatidate acyltransferase (LOA1, ALE1, TGL4, SLC1, TGL5)
4. Transport: PA(10:0/10:0) [Mitochondrial Outer Membrane] => PA(10:0/10:0) [Inner Membrane]; transporter: Ups1/Mdm35p heterodimer (UPS1, MDM35)
5. Transport: PA(10:0/10:0) [Endoplasmic Reticulum] => PA(10:0/10:0) [Mitochondrial Outer Membrane]; transporter: ERMES COMPLEX (MMM1, MDM12, MDM10, MDM34)
6. Cytidine triphosphate + Hydrogen Ion + PA(10:0/10:0) => CDP-DG(10:0/10:0) + Pyrophosphate; catalysed by Phosphatidate cytidylyltransferase (CDS1, TAM41); EC 2.7.7.41
7. CDP-DG(10:0/10:0) + Glycerol 3-phosphate => Cytidine monophosphate + PGP(10:0/10:0) + Hydrogen Ion; catalysed by CDP-diacylglycerol--glycerol-3-phosphate 3-phosphatidyltransferase (PGS1); EC 2.7.8.5
8. PGP(10:0/10:0) + Water => PG(10:0/10:0) + Phosphate; catalysed by Phosphatidylglycerophosphatase GEP4, mitochondrial (GEP4); EC 3.1.3.27
9. PG(10:0/10:0) + CDP-DG(23:1(11Z)/29:0) => Cytidine monophosphate + Hydrogen Ion + CL(10:0/10:0/23:1(11Z)/29:0); catalysed by Cardiolipin synthase (CMP-forming) (CRD1); EC 2.7.8.41
10. CL(10:0/10:0/23:1(11Z)/29:0) => CL(10:0/10:0/23:1(11Z)/29:0) (the change is not specified)
11. CL(10:0/10:0/23:1(11Z)/29:0) => 1-MLCL(0:0/16:0/16:0/16:0); catalysed by lipase Cldp1 (CENPK1137D_3078)
12. 1-MLCL(0:0/16:0/16:0/16:0) => 2-MLCL(16:0/16:0/16:0/0:0)
13. 2-MLCL(16:0/16:0/16:0/0:0) => 2-MLCL(16:0/16:0/16:0/0:0) (the change is not specified)
14. 2-MLCL(16:0/16:0/16:0/0:0) => CL(10:0/10:0/23:1(11Z)/29:0); catalysed by transacylase Taz1p (CENPK1137D_1833)

Proteins
Glycerol-3-phosphate O-acyltransferase 2 (GPT2, P36148); Glycerol-3-phosphate O-acyltransferase 1 (SCT1, P32784); acyl-CoA:lyso-phospholipid acyltransferase (ALE1, Q08548); Probable 1-acyl-sn-glycerol-3-phosphate acyltransferase (SLC1, P33333); Lipase 4 (TGL4, P36165); Lysophosphatidic acid:oleoyl-CoA acyltransferase 1 (LOA1, Q06508); Lipase 5 (TGL5, Q12043); CDP-diacylglycerol--glycerol-3-phosphate 3-phosphatidyltransferase (PGS1, P25578); Phosphatidate cytidylyltransferase, mitochondrial (TAM41, P53230); Phosphatidylglycerophosphatase GEP4, mitochondrial (GEP4, P38812); Protein UPS1, mitochondrial (UPS1, Q05776); Mitochondrial distribution and morphology protein 34 (MDM34, P53083); Phosphatidate cytidylyltransferase (CDS1, P38221); Mitochondrial distribution and morphology protein 35 (MDM35, O60200); Maintenance of mitochondrial morphology protein 1 (MMM1, P41800); Mitochondrial distribution and morphology protein 10 (MDM10, P18409); Mitochondrial distribution and morphology protein 12 (MDM12, Q92328); Cardiolipin synthase (CMP-forming) (CRD1, Q07560); lipase Cldp1 (CENPK1137D_3078, N1P9W4); transacylase Taz1p (CENPK1137D_1833, N1NWI7)

Metabolites
(2E)-Hexadecenoyl-CoA; 1-MLCL(0:0/16:0/16:0/16:0); 1-palmitoylglycerol 3-phosphate; 2-MLCL(16:0/16:0/16:0/0:0); CDP-DG(10:0/10:0); CDP-DG(23:1(11Z)/29:0); CL(10:0/10:0/23:1(11Z)/29:0); Coenzyme A; Cytidine monophosphate; Cytidine triphosphate; Glycerol 3-phosphate; Glycerone phosphate; Hydrogen Ion; NADP; NADPH; PA(10:0/10:0); PG(10:0/10:0); PGP(10:0/10:0); Palmityl-CoA; Phosphate; Pyrophosphate; Water

Description
The biosynthesis of cardiolipin (CL) begins in the endoplasmic reticulum. Glycerone phosphate interacts with an NADPH resulting in the release of NADP and glycerol 3-phosphate. Glycerol 3-phosphate reacts with glycerol-3-phosphate O-acyltransferase resulting in the release of 1-acyl-sn-glycerol 3-phosphate (lysophosphatidic acid or LysoPA). The resulting compound reacts with an acyl-CoA via lysophosphatidate acyltransferase, resulting in the release of a phosphatidic acid (PA or 1,2-diacyl-sn-glycerol 3-phosphate). Phosphatidic acid is transported to the mitochondrial outer membrane. Once in, it gets transported into the mitochondrial inner membrane. The phosphatidic acid reacts with cytidine triphosphate through a phosphatidate cytidyltransferase resulting in the release of a CDP-diacylglycerol (CDP-DG). The resulting compound reacts with a glycerol 3-phosphate through a CDP-diacylglycerol-glycerol-3-phosphate 3-phosphatidyltransferase resulting in the release of cytidine monophosphate and phosphatidylglycerophosphate (PGP). PGP reacts with phosphatidylglycerophosphatase GEP4 resulting in the release of phosphatidylglycerol (PG). PG reacts with a CDP-DG through a cardiolipin synthase resulting in the release of CL and cytidine monophosphate. Cardiolipin remodelling begins with the removal of an acyl chain to form 1-monolysocardiolipin (1-MLCL) via the lipase Cld1p. This is followed by the enzyme Taz1p transferring an acyl chain from a phospholipid (e.g. phosphatidylcholine) to reform cardiolipin.

References
PMID 8196651, PMID 7961476, PMID 15210723, PMID 7476212, PMID 8789261, PMID 9169874, PMID 11544256, PMID 8196765, PMID 24374639, PMID 7608137, PMID 1332308, PMID 8972579, PMID 8203164